One subsystem of Lactobacillus crispatus strain UMNLC3 (Tjmoutinho/Lactobacillus), a genome-scale metabolic model of Lactobacillus crispatus: 8 reactions and 8 genes.
The model file names no subsystems; reactions are grouped by the subsystem or pathway that their identifiers have in BiGG, VMH, KEGG or MetaCyc, so a group may be only a fragment of its pathway.

reaction | equation | compartment | EC | gene rule | PMID
(R)-Lactate:ferricytochrome-c 2-oxidoreductase | 2 Cytochrome c3+ + D-Lactate <-> Pyruvate + 2 H+ + 2 Cytochrome c2+ | cytosol | 1.1.2.4 | 47770__SBML_DOTDSBML_DOT__peg_._1537 | -
Pyruvate:oxygen 2-oxidoreductase (phosphorylating) | O2 + Phosphate + Pyruvate + H+ -> CO2 + H2O2 + Acetylphosphate | cytosol | 1.2.3.3 | 47770__SBML_DOTDSBML_DOT__peg_._1316 | -
ATP:pyruvate,water phosphotransferase | H2O + ATP + Pyruvate -> Phosphate + AMP + Phosphoenolpyruvate + 3 H+ | cytosol | 2.7.9.2 | 47770__SBML_DOTDSBML_DOT__peg_._1874 | -
phosphate:oxaloacetate carboxy-lyase (adding phosphate;phosphoenolpyruvate-forming) | Phosphate + Oxaloacetate + H+ <-> H2O + CO2 + Phosphoenolpyruvate | cytosol | 4.1.1.31 | 47770__SBML_DOTDSBML_DOT__peg_._1492 | -
(R)-Lactate:NAD+ oxidoreductase | NAD + D-Lactate <-> NADH + Pyruvate + H+ | cytosol | 1.1.1.28 | 47770__SBML_DOTDSBML_DOT__peg_._1537 or 47770__SBML_DOTDSBML_DOT__peg_._1537 | -
(S)-Lactate:ferricytochrome-c 2-oxidoreductase | 2 Cytochrome c3+ + L-Lactate <-> Pyruvate + 2 H+ + 2 Cytochrome c2+ | cytosol | 1.1.2.3 | 47770__SBML_DOTDSBML_DOT__peg_._1444 or 47770__SBML_DOTDSBML_DOT__peg_._2027 or 47770__SBML_DOTDSBML_DOT__peg_._389 | -
oxaloacetate carboxy-lyase (pyruvate-forming) | Oxaloacetate + H+ -> CO2 + Pyruvate | cytosol | 1.1.1.38, 1.1.1.40, 4.1.1.112 | 47770__SBML_DOTDSBML_DOT__peg_._1713 | -
Pyruvaldehyde:NAD+ oxidoreductase | H2O + NAD + 2-Oxopropanal -> NADH + Pyruvate + 2 H+ | cytosol | 1.2.1.22, 1.2.1.23, 1.2.1.3 | - | -

Genes: 47770__SBML_DOTDSBML_DOT__peg_._1316, 47770__SBML_DOTDSBML_DOT__peg_._1537, 47770__SBML_DOTDSBML_DOT__peg_._1874, 47770__SBML_DOTDSBML_DOT__peg_._1492, 47770__SBML_DOTDSBML_DOT__peg_._1713, 47770__SBML_DOTDSBML_DOT__peg_._1444, 47770__SBML_DOTDSBML_DOT__peg_._2027, 47770__SBML_DOTDSBML_DOT__peg_._389

Subsystem: Pyruvate metabolism